One subsystem of Plasmodium berghei ANKA_GCF_900002375.2.faa (wupeng1998/PEAR), a genome-scale metabolic model of Plasmodium berghei ANKA: 20 reactions and 17 genes.
The model file names no subsystems; reactions are grouped by the subsystem or pathway that their identifiers have in BiGG, VMH, KEGG or MetaCyc, so a group may be only a fragment of its pathway.

reaction | equation | compartment | EC | gene rule | PMID
Adenylosuccinate synthase | L-Aspartate + GTP + IMP → N6-(1,2-Dicarboxyethyl)-AMP + GDP + 2 H+ + Phosphate | cytosol | 6.3.4.4 | XP_034422518.1 | -
Adenylsuccinate lyase | N6-(1,2-Dicarboxyethyl)-AMP ⇌ AMP + Fumarate | cytosol | 4.3.2.2 | XP_034419927.1 | -
Adenylosuccinate lyase | (S)-2-[5-Amino-1-(5-phospho-D-ribosyl)imidazole-4-carboxamido]succinate ⇌ 5-Amino-1-(5-Phospho-D-ribosyl)imidazole-4-carboxamide + Fumarate | cytosol | 4.3.2.2 | - | -
Phosphoribosylaminoimidazolecarboxamide formyltransferase | 10-Formyltetrahydrofolate + 5-Amino-1-(5-Phospho-D-ribosyl)imidazole-4-carboxamide ⇌ 5-Formamido-1-(5-phospho-D-ribosyl)imidazole-4-carboxamide + 5,6,7,8-Tetrahydrofolate | cytosol | 2.1.2.3 | - | -
IMP cyclohydrolase | H2O + IMP ⇌ 5-Formamido-1-(5-phospho-D-ribosyl)imidazole-4-carboxamide | cytosol | 2.1.2.3, 3.5.4.10 | - | -
Aspartate carbamoyltransferase | L-Aspartate + Carbamoyl phosphate → N-Carbamoyl-L-aspartate + H+ + Phosphate | cytosol | 2.1.3.2 | XP_034423733.1 | -
Dihydroorotase | (S)-Dihydroorotate + H2O ⇌ N-Carbamoyl-L-aspartate + H+ | cytosol | 3.5.2.3 | XP_034423517.1 | -
CTP synthase (glutamine) | ATP + L-Glutamine + H2O + UTP → ADP + CTP + L-Glutamate + 2 H+ + Phosphate | cytosol | 6.3.4.2 | XP_034422122.1 | -
Dihydroorotic acid (menaquinone-8) | (S)-Dihydroorotate + Menaquinone 8 → Menaquinol 8 + Orotate | cytosol | - | - | -
Orotate phosphoribosyltransferase | Orotidine 5'-phosphate + Diphosphate ⇌ Orotate + 5-Phospho-alpha-D-ribose 1-diphosphate | cytosol | 2.4.2.10 | XP_034420315.1 or XP_034422331.1 | -
Glutamine phosphoribosyldiphosphate amidotransferase | L-Glutamine + H2O + 5-Phospho-alpha-D-ribose 1-diphosphate → L-Glutamate + Diphosphate + 5-Phospho-beta-D-ribosylamine | cytosol | 2.4.2.14 | - | -
Phosphoribosylglycinamide synthase | ATP + Glycine + 5-Phospho-beta-D-ribosylamine ⇌ ADP + N1-(5-Phospho-D-ribosyl)glycinamide + H+ + Phosphate | cytosol | 6.3.4.13 | - | -
GAR transformylase-T | ATP + Formate + N1-(5-Phospho-D-ribosyl)glycinamide → ADP + N2-Formyl-N1-(5-phospho-D-ribosyl)glycinamide + H+ + Phosphate | cytosol | 2.1.2.- | - | -
IMP dehydrogenase | H2O + IMP + Nicotinamide adenine dinucleotide → H+ + Nicotinamide adenine dinucleotide - reduced + Xanthosine 5'-phosphate | cytosol | 1.1.1.205 | XP_034421189.1 | -
GMP synthase | ATP + L-Glutamine + H2O + Xanthosine 5'-phosphate → AMP + L-Glutamate + GMP + 2 H+ + Diphosphate | cytosol | 6.3.5.2 | XP_034422788.1 | -
Orotidine-5'-phosphate decarboxylase | H+ + Orotidine 5'-phosphate → CO2 + UMP | cytosol | 4.1.1.23 | XP_034420315.1 or XP_034422331.1 | -
YUMP synthetase | Alpha-D-Ribose 5-phosphate + Uracil ⇌ H2O + Pseudouridine 5 phosphate | cytosol | - | XP_034420263.1 or XP_034421070.1 or XP_034422051.1 or XP_034422938.1 or XP_034422988.1 or (XP_034423038.1 and XP_034424250.1 and XP_034424256.1) | -
Dihydoorotic acid dehydrogenase  irreversible | (S)-Dihydroorotate + O2 → Hydrogen peroxide + Orotate | cytosol | 1.3.99.11 | - | -
Phosphoribosylaminoimidazole synthase | ATP + 2-(Formamido)-N1-(5-phospho-D-ribosyl)acetamidine → ADP + 5-amino-1-(5-phospho-D-ribosyl)imidazole + H+ + Phosphate | cytosol | 6.3.3.1 | - | -
Phosphoribosylaminoimidazolesuccinocarboxamide synthase | 5-amino-1-(5-phospho-D-ribosyl)imidazole-4-carboxylate + L-Aspartate + ATP → (S)-2-[5-Amino-1-(5-phospho-D-ribosyl)imidazole-4-carboxamido]succinate + ADP + H+ + Phosphate | cytosol | 6.3.2.6 | - | -

Genes: XP_034419927.1, XP_034422518.1, XP_034423733.1, XP_034422122.1, XP_034423517.1, XP_034422788.1, XP_034421189.1, XP_034420315.1, XP_034422331.1, XP_034420263.1, XP_034421070.1, XP_034422051.1, XP_034422938.1, XP_034422988.1, XP_034423038.1, XP_034424250.1, XP_034424256.1

Subsystem: Purine and Pyrimidine Biosynthesis